TRANSPORT, EXTRACELLULAR in an organism or community that the file does not name (part 4 of 5)
Subsystem of AUG25_reduced_model_CF_WT_P4_Bio142 (LewisLabUCSD/iCHO3K), a genome-scale metabolic model of an organism or community that the file does not name. It holds 775 reactions and 172 genes.

- l-citrulline [cytosol] + sodium [extracellular space] + l-isoleucine [extracellular space] → l-isoleucine [cytosol] + sodium [cytosol] + l-citrulline [extracellular space]. Y+LAT2 Utilized transport, encoded by Slc7a6 and Slc3a2.
- ornithine [cytosol] + sodium [extracellular space] + l-serine [extracellular space] → ornithine [extracellular space] + l-serine [cytosol] + sodium [cytosol]. Y+LAT2 Utilized transport, encoded by Slc7a6 and Slc3a2.
- ornithine [extracellular space] + l-serine [cytosol] → ornithine [cytosol] + l-serine [extracellular space]. Amino Acid-Polyamine-Organocation (APC) TCDB:2.A.3.8.15, encoded by (Slc7a6 or Slc7a9) and Slc3a2.
- ornithine [cytosol] + sodium [extracellular space] + l-methionine [extracellular space] → ornithine [extracellular space] + l-methionine [cytosol] + sodium [cytosol]. Y+LAT2 Utilized transport, encoded by Slc7a6 and Slc3a2.
- l-methionine [cytosol] + l-serine [extracellular space] ⇌ l-serine [cytosol] + l-methionine [extracellular space]. Amino Acid-Polyamine-Organocation (APC) TCDB:2.A.3.8.1, encoded by Slc7a5.
- l-tryptophan [cytosol] + l-methionine [extracellular space] ⇌ l-methionine [cytosol] + l-tryptophan [extracellular space]. Amino Acid-Polyamine-Organocation (APC) TCDB:2.A.3.8.1, encoded by Slc7a5.
- l-tyrosine [cytosol] + l-methionine [extracellular space] ⇌ l-methionine [cytosol] + l-tyrosine [extracellular space]. Amino Acid-Polyamine-Organocation (APC) TCDB:2.A.3.8.1, encoded by Slc7a5.
- l-proline [cytosol] + l-methionine [extracellular space] ⇌ l-methionine [cytosol] + l-proline [extracellular space]. Amino Acid-Polyamine-Organocation (APC) TCDB:2.A.3.8.1, encoded by Slc7a5.
- l-valine [cytosol] + l-methionine [extracellular space] ⇌ l-methionine [cytosol] + l-valine [extracellular space]. Amino Acid-Polyamine-Organocation (APC) TCDB:2.A.3.8.1, encoded by Slc7a5.
- l-threonine [cytosol] + l-methionine [extracellular space] ⇌ l-methionine [cytosol] + l-threonine [extracellular space]. Amino Acid-Polyamine-Organocation (APC) TCDB:2.A.3.8.1, encoded by Slc7a5.
- l-methionine [cytosol] + sodium [extracellular space] + l-serine [extracellular space] → l-serine [cytosol] + sodium [cytosol] + l-methionine [extracellular space]. Y+LAT2 Utilized transport, encoded by Slc7a6 and Slc3a2.
- l-serine [cytosol] + sodium [extracellular space] + l-methionine [extracellular space] → l-methionine [cytosol] + sodium [cytosol] + l-serine [extracellular space]. Y+LAT2 Utilized transport, encoded by Slc7a6 and Slc3a2.
- l-methionine [cytosol] + sodium [extracellular space] + l-tryptophan [extracellular space] → l-tryptophan [cytosol] + sodium [cytosol] + l-methionine [extracellular space]. Y+LAT2 Utilized transport, encoded by Slc7a6 and Slc3a2.
- l-tryptophan [cytosol] + sodium [extracellular space] + l-methionine [extracellular space] → l-methionine [cytosol] + sodium [cytosol] + l-tryptophan [extracellular space]. Y+LAT2 Utilized transport, encoded by Slc7a6 and Slc3a2.
- l-methionine [cytosol] + sodium [extracellular space] + l-phenylalanine [extracellular space] → l-phenylalanine [cytosol] + sodium [cytosol] + l-methionine [extracellular space]. Y+LAT2 Utilized transport, encoded by Slc7a6 and Slc3a2.
- l-phenylalanine [cytosol] + sodium [extracellular space] + l-methionine [extracellular space] → l-methionine [cytosol] + sodium [cytosol] + l-phenylalanine [extracellular space]. Y+LAT2 Utilized transport, encoded by Slc7a6 and Slc3a2.
- l-methionine [cytosol] + sodium [extracellular space] + l-tyrosine [extracellular space] → l-tyrosine [cytosol] + sodium [cytosol] + l-methionine [extracellular space]. Y+LAT2 Utilized transport, encoded by Slc7a6 and Slc3a2.
- l-tyrosine [cytosol] + sodium [extracellular space] + l-methionine [extracellular space] → l-methionine [cytosol] + sodium [cytosol] + l-tyrosine [extracellular space]. Y+LAT2 Utilized transport, encoded by Slc7a6 and Slc3a2.
- l-methionine [cytosol] + l-leucine [extracellular space] + sodium [extracellular space] → l-leucine [cytosol] + sodium [cytosol] + l-methionine [extracellular space]. Y+LAT2 Utilized transport, encoded by Slc7a6 and Slc3a2.
- l-leucine [cytosol] + l-valine [extracellular space] ⇌ l-valine [cytosol] + l-leucine [extracellular space]. transport of L-Valine by LAT1 in association with 4F2hc, across the apical surface of the memebranes and Amino Acid-Polyamine-Organocation (APC) TCDB:2.A.3.8.1, encoded by Slc7a5 and Slc3a2.
- l-leucine [cytosol] + l-serine [extracellular space] ⇌ l-serine [cytosol] + l-leucine [extracellular space]. Amino Acid-Polyamine-Organocation (APC) TCDB:2.A.3.8.1, encoded by Slc7a5.
- l-leucine [cytosol] + l-tryptophan [extracellular space] ⇌ l-tryptophan [cytosol] + l-leucine [extracellular space]. Amino Acid-Polyamine-Organocation (APC) TCDB:2.A.3.8.1, encoded by Slc7a5.
- l-leucine [cytosol] + l-tyrosine [extracellular space] ⇌ l-tyrosine [cytosol] + l-leucine [extracellular space]. Amino Acid-Polyamine-Organocation (APC) TCDB:2.A.3.8.1, encoded by Slc7a5.
- l-proline [cytosol] + l-leucine [extracellular space] ⇌ l-leucine [cytosol] + l-proline [extracellular space]. Amino Acid-Polyamine-Organocation (APC) TCDB:2.A.3.8.1, encoded by Slc7a5 and Slc3a2.
- l-threonine [cytosol] + l-leucine [extracellular space] ⇌ l-leucine [cytosol] + l-threonine [extracellular space]. Amino Acid-Polyamine-Organocation (APC) TCDB:2.A.3.8.1, encoded by Slc7a5 and Slc3a2.
- l-leucine [cytosol] + sodium [extracellular space] + l-serine [extracellular space] → l-serine [cytosol] + l-leucine [extracellular space] + sodium [cytosol]. Y+LAT2 Utilized transport, encoded by Slc7a6 and Slc3a2.
- l-serine [cytosol] + l-leucine [extracellular space] + sodium [extracellular space] → l-leucine [cytosol] + sodium [cytosol] + l-serine [extracellular space]. Y+LAT2 Utilized transport, encoded by Slc7a6 and Slc3a2.
- l-leucine [cytosol] + sodium [extracellular space] + l-methionine [extracellular space] → l-methionine [cytosol] + l-leucine [extracellular space] + sodium [cytosol]. Y+LAT2 Utilized transport, encoded by Slc7a6 and Slc3a2.
- l-tryptophan [cytosol] + l-leucine [extracellular space] + sodium [extracellular space] → l-leucine [cytosol] + sodium [cytosol] + l-tryptophan [extracellular space]. Y+LAT2 Utilized transport, encoded by Slc7a6 and Slc3a2.
- l-leucine [cytosol] + sodium [extracellular space] + l-tryptophan [extracellular space] → l-tryptophan [cytosol] + l-leucine [extracellular space] + sodium [cytosol]. Y+LAT2 Utilized transport, encoded by Slc7a6 and Slc3a2.
- l-phenylalanine [cytosol] + l-leucine [extracellular space] + sodium [extracellular space] → l-leucine [cytosol] + sodium [cytosol] + l-phenylalanine [extracellular space]. Y+LAT2 Utilized transport, encoded by Slc7a6 and Slc3a2.
- l-leucine [cytosol] + sodium [extracellular space] + l-phenylalanine [extracellular space] → l-phenylalanine [cytosol] + l-leucine [extracellular space] + sodium [cytosol]. Y+LAT2 Utilized transport, encoded by Slc7a6 and Slc3a2.
- l-tyrosine [cytosol] + l-leucine [extracellular space] + sodium [extracellular space] → l-leucine [cytosol] + sodium [cytosol] + l-tyrosine [extracellular space]. Y+LAT2 Utilized transport, encoded by Slc7a6 and Slc3a2.
- l-leucine [cytosol] + sodium [extracellular space] + l-tyrosine [extracellular space] → l-tyrosine [cytosol] + l-leucine [extracellular space] + sodium [cytosol]. Y+LAT2 Utilized transport, encoded by Slc7a6 and Slc3a2.
- l-proline [cytosol] + l-leucine [extracellular space] + sodium [extracellular space] → l-leucine [cytosol] + sodium [cytosol] + l-proline [extracellular space]. Y+LAT2 Utilized transport, encoded by Slc7a6 and Slc3a2.
- l-leucine [cytosol] + sodium [extracellular space] + l-proline [extracellular space] → l-proline [cytosol] + l-leucine [extracellular space] + sodium [cytosol]. Y+LAT2 Utilized transport, encoded by Slc7a6 and Slc3a2.
- l-valine [cytosol] + l-leucine [extracellular space] + sodium [extracellular space] → l-leucine [cytosol] + sodium [cytosol] + l-valine [extracellular space]. Y+LAT2 Utilized transport, encoded by Slc7a6 and Slc3a2.
- l-leucine [cytosol] + sodium [extracellular space] + l-valine [extracellular space] → l-valine [cytosol] + l-leucine [extracellular space] + sodium [cytosol]. Y+LAT2 Utilized transport, encoded by Slc7a6 and Slc3a2.
- l-threonine [cytosol] + l-leucine [extracellular space] + sodium [extracellular space] → l-leucine [cytosol] + sodium [cytosol] + l-threonine [extracellular space]. Y+LAT2 Utilized transport, encoded by Slc7a6 and Slc3a2.
- l-leucine [cytosol] + sodium [extracellular space] + l-threonine [extracellular space] → l-threonine [cytosol] + l-leucine [extracellular space] + sodium [cytosol]. Y+LAT2 Utilized transport, encoded by Slc7a6 and Slc3a2.
- l-threonine [cytosol] + sodium [extracellular space] + l-serine [extracellular space] → l-serine [cytosol] + sodium [cytosol] + l-threonine [extracellular space]. L-serine/L-threonine Na-dependent exchange (Ser-L in), encoded by Slc1a5.
- l-serine [cytosol] + sodium [extracellular space] + l-threonine [extracellular space] → l-threonine [cytosol] + sodium [cytosol] + l-serine [extracellular space]. L-serine/L-threonine Na-dependent exchange (Thr-L in), encoded by Slc1a5.
- l-tryptophan [cytosol] + l-serine [extracellular space] ⇌ l-serine [cytosol] + l-tryptophan [extracellular space]. Amino Acid-Polyamine-Organocation (APC) TCDB:2.A.3.8.1, encoded by Slc7a5.
- l-tyrosine [cytosol] + l-serine [extracellular space] ⇌ l-serine [cytosol] + l-tyrosine [extracellular space]. Amino Acid-Polyamine-Organocation (APC) TCDB:2.A.3.8.1, encoded by Slc7a5.
- l-proline [cytosol] + l-serine [extracellular space] ⇌ l-serine [cytosol] + l-proline [extracellular space]. Amino Acid-Polyamine-Organocation (APC) TCDB:2.A.3.8.1, encoded by Slc7a5.
- l-proline [cytosol] + l-tryptophan [extracellular space] ⇌ l-tryptophan [cytosol] + l-proline [extracellular space]. Amino Acid-Polyamine-Organocation (APC) TCDB:2.A.3.8.1, encoded by Slc7a5.
- l-proline [cytosol] + l-phenylalanine [extracellular space] ⇌ l-phenylalanine [cytosol] + l-proline [extracellular space]. Amino Acid-Polyamine-Organocation (APC) TCDB:2.A.3.8.1, encoded by Slc7a5.
- l-phenylalanine [cytosol] + sodium [extracellular space] + l-serine [extracellular space] → l-serine [cytosol] + sodium [cytosol] + l-phenylalanine [extracellular space]. Y+LAT2 Utilized transport, encoded by Slc7a6 and Slc3a2.
- l-serine [cytosol] + sodium [extracellular space] + l-phenylalanine [extracellular space] → l-phenylalanine [cytosol] + sodium [cytosol] + l-serine [extracellular space]. Y+LAT2 Utilized transport, encoded by Slc7a6 and Slc3a2.
- l-phenylalanine [cytosol] + sodium [extracellular space] + l-tryptophan [extracellular space] → l-tryptophan [cytosol] + sodium [cytosol] + l-phenylalanine [extracellular space]. Y+LAT2 Utilized transport, encoded by Slc7a6 and Slc3a2.
- l-tryptophan [cytosol] + sodium [extracellular space] + l-phenylalanine [extracellular space] → l-phenylalanine [cytosol] + sodium [cytosol] + l-tryptophan [extracellular space]. Y+LAT2 Utilized transport, encoded by Slc7a6 and Slc3a2.
- l-phenylalanine [cytosol] + sodium [extracellular space] + l-tyrosine [extracellular space] → l-tyrosine [cytosol] + sodium [cytosol] + l-phenylalanine [extracellular space]. Y+LAT2 Utilized transport, encoded by Slc7a6 and Slc3a2.
- l-tyrosine [cytosol] + sodium [extracellular space] + l-phenylalanine [extracellular space] → l-phenylalanine [cytosol] + sodium [cytosol] + l-tyrosine [extracellular space]. Y+LAT2 Utilized transport, encoded by Slc7a6 and Slc3a2.
- l-phenylalanine [cytosol] + sodium [extracellular space] + l-proline [extracellular space] → l-proline [cytosol] + sodium [cytosol] + l-phenylalanine [extracellular space]. Y+LAT2 Utilized transport, encoded by Slc7a6 and Slc3a2.
- l-proline [cytosol] + sodium [extracellular space] + l-phenylalanine [extracellular space] → l-phenylalanine [cytosol] + sodium [cytosol] + l-proline [extracellular space]. Y+LAT2 Utilized transport, encoded by Slc7a6 and Slc3a2.
- l-phenylalanine [cytosol] + sodium [extracellular space] + l-valine [extracellular space] → l-valine [cytosol] + sodium [cytosol] + l-phenylalanine [extracellular space]. Y+LAT2 Utilized transport, encoded by Slc7a6 and Slc3a2.
- l-valine [cytosol] + sodium [extracellular space] + l-phenylalanine [extracellular space] → l-phenylalanine [cytosol] + sodium [cytosol] + l-valine [extracellular space]. Y+LAT2 Utilized transport, encoded by Slc7a6 and Slc3a2.
- l-phenylalanine [cytosol] + sodium [extracellular space] + l-threonine [extracellular space] → l-threonine [cytosol] + sodium [cytosol] + l-phenylalanine [extracellular space]. Y+LAT2 Utilized transport, encoded by Slc7a6 and Slc3a2.
- l-threonine [cytosol] + sodium [extracellular space] + l-phenylalanine [extracellular space] → l-phenylalanine [cytosol] + sodium [cytosol] + l-threonine [extracellular space]. Y+LAT2 Utilized transport, encoded by Slc7a6 and Slc3a2.
- ornithine [extracellular space] + l-phenylalanine [cytosol] → ornithine [cytosol] + l-phenylalanine [extracellular space]. Amino Acid-Polyamine-Organocation (APC) TCDB:2.A.3.8.15, encoded by (Slc7a6 or Slc7a9) and Slc3a2.
- ornithine [cytosol] + sodium [extracellular space] + l-tryptophan [extracellular space] → ornithine [extracellular space] + l-tryptophan [cytosol] + sodium [cytosol]. Y+LAT2 Utilized transport, encoded by Slc7a6 and Slc3a2.
- ornithine [extracellular space] + l-methionine [cytosol] → ornithine [cytosol] + l-methionine [extracellular space]. Amino Acid-Polyamine-Organocation (APC) TCDB:2.A.3.8.15, encoded by (Slc7a6 or Slc7a9) and Slc3a2.
- l-proline [cytosol] + sodium [extracellular space] + l-methionine [extracellular space] → l-methionine [cytosol] + sodium [cytosol] + l-proline [extracellular space]. Y+LAT2 Utilized transport, encoded by Slc7a6 and Slc3a2.
- l-methionine [cytosol] + sodium [extracellular space] + l-proline [extracellular space] → l-proline [cytosol] + sodium [cytosol] + l-methionine [extracellular space]. Y+LAT2 Utilized transport, encoded by Slc7a6 and Slc3a2.
- l-valine [cytosol] + sodium [extracellular space] + l-methionine [extracellular space] → l-methionine [cytosol] + sodium [cytosol] + l-valine [extracellular space]. Y+LAT2 Utilized transport, encoded by Slc7a6 and Slc3a2.
- l-methionine [cytosol] + sodium [extracellular space] + l-valine [extracellular space] → l-valine [cytosol] + sodium [cytosol] + l-methionine [extracellular space]. Y+LAT2 Utilized transport, encoded by Slc7a6 and Slc3a2.
- l-threonine [cytosol] + sodium [extracellular space] + l-methionine [extracellular space] → l-methionine [cytosol] + sodium [cytosol] + l-threonine [extracellular space]. Y+LAT2 Utilized transport, encoded by Slc7a6 and Slc3a2.
- l-methionine [cytosol] + sodium [extracellular space] + l-threonine [extracellular space] → l-threonine [cytosol] + sodium [cytosol] + l-methionine [extracellular space]. Y+LAT2 Utilized transport, encoded by Slc7a6 and Slc3a2.
- l-threonine [cytosol] + l-serine [extracellular space] ⇌ l-serine [cytosol] + l-threonine [extracellular space]. Amino Acid-Polyamine-Organocation (APC) TCDB:2.A.3.8.1, encoded by Slc7a5.
- l-valine [cytosol] + l-serine [extracellular space] ⇌ l-serine [cytosol] + l-valine [extracellular space]. Amino Acid-Polyamine-Organocation (APC) TCDB:2.A.3.8.1, encoded by Slc7a5.
- l-serine [cytosol] + sodium [extracellular space] + l-tryptophan [extracellular space] → l-tryptophan [cytosol] + sodium [cytosol] + l-serine [extracellular space]. Y+LAT2 Utilized transport, encoded by Slc7a6 and Slc3a2.
- l-tryptophan [cytosol] + sodium [extracellular space] + l-serine [extracellular space] → l-serine [cytosol] + sodium [cytosol] + l-tryptophan [extracellular space]. Y+LAT2 Utilized transport, encoded by Slc7a6 and Slc3a2.
- l-serine [cytosol] + sodium [extracellular space] + l-tyrosine [extracellular space] → l-tyrosine [cytosol] + sodium [cytosol] + l-serine [extracellular space]. Y+LAT2 Utilized transport, encoded by Slc7a6 and Slc3a2.
- l-tyrosine [cytosol] + sodium [extracellular space] + l-serine [extracellular space] → l-serine [cytosol] + sodium [cytosol] + l-tyrosine [extracellular space]. Y+LAT2 Utilized transport, encoded by Slc7a6 and Slc3a2.
- l-serine [cytosol] + sodium [extracellular space] + l-proline [extracellular space] → l-proline [cytosol] + sodium [cytosol] + l-serine [extracellular space]. Y+LAT2 Utilized transport, encoded by Slc7a6 and Slc3a2.
- l-proline [cytosol] + l-tyrosine [extracellular space] ⇌ l-tyrosine [cytosol] + l-proline [extracellular space]. Amino Acid-Polyamine-Organocation (APC) TCDB:2.A.3.8.1, encoded by Slc7a5.
- l-valine [cytosol] + l-proline [extracellular space] ⇌ l-proline [cytosol] + l-valine [extracellular space]. Amino Acid-Polyamine-Organocation (APC) TCDB:2.A.3.8.1, encoded by Slc7a5 and Slc3a2.
- l-threonine [cytosol] + l-proline [extracellular space] ⇌ l-proline [cytosol] + l-threonine [extracellular space]. Amino Acid-Polyamine-Organocation (APC) TCDB:2.A.3.8.1, encoded by Slc7a5 and Slc3a2.
- l-proline [cytosol] + sodium [extracellular space] + l-serine [extracellular space] → l-serine [cytosol] + sodium [cytosol] + l-proline [extracellular space]. Y+LAT2 Utilized transport, encoded by Slc7a6 and Slc3a2.
- l-tryptophan [cytosol] + sodium [extracellular space] + l-proline [extracellular space] → l-proline [cytosol] + sodium [cytosol] + l-tryptophan [extracellular space]. Y+LAT2 Utilized transport, encoded by Slc7a6 and Slc3a2.
- l-proline [cytosol] + sodium [extracellular space] + l-tryptophan [extracellular space] → l-tryptophan [cytosol] + sodium [cytosol] + l-proline [extracellular space]. Y+LAT2 Utilized transport, encoded by Slc7a6 and Slc3a2.
- l-tyrosine [cytosol] + sodium [extracellular space] + l-proline [extracellular space] → l-proline [cytosol] + sodium [cytosol] + l-tyrosine [extracellular space]. Y+LAT2 Utilized transport, encoded by Slc7a6 and Slc3a2.
- l-proline [cytosol] + sodium [extracellular space] + l-tyrosine [extracellular space] → l-tyrosine [cytosol] + sodium [cytosol] + l-proline [extracellular space]. Y+LAT2 Utilized transport, encoded by Slc7a6 and Slc3a2.
- l-valine [cytosol] + sodium [extracellular space] + l-proline [extracellular space] → l-proline [cytosol] + sodium [cytosol] + l-valine [extracellular space]. Y+LAT2 Utilized transport, encoded by Slc7a6 and Slc3a2.
- l-proline [cytosol] + sodium [extracellular space] + l-valine [extracellular space] → l-valine [cytosol] + sodium [cytosol] + l-proline [extracellular space]. Y+LAT2 Utilized transport, encoded by Slc7a6 and Slc3a2.
- l-threonine [cytosol] + sodium [extracellular space] + l-proline [extracellular space] → l-proline [cytosol] + sodium [cytosol] + l-threonine [extracellular space]. Y+LAT2 Utilized transport, encoded by Slc7a6 and Slc3a2.
- l-proline [cytosol] + sodium [extracellular space] + l-threonine [extracellular space] → l-threonine [cytosol] + sodium [cytosol] + l-proline [extracellular space]. Y+LAT2 Utilized transport, encoded by Slc7a6 and Slc3a2.
- ornithine [cytosol] + sodium [extracellular space] + l-proline [extracellular space] → ornithine [extracellular space] + l-proline [cytosol] + sodium [cytosol]. Y+LAT2 Utilized transport, encoded by Slc7a6 and Slc3a2.
- ornithine [extracellular space] + l-tryptophan [cytosol] → ornithine [cytosol] + l-tryptophan [extracellular space]. Amino Acid-Polyamine-Organocation (APC) TCDB:2.A.3.8.15, encoded by (Slc7a6 or Slc7a9) and Slc3a2.
- ornithine [cytosol] + sodium [extracellular space] + l-phenylalanine [extracellular space] → ornithine [extracellular space] + l-phenylalanine [cytosol] + sodium [cytosol]. Y+LAT2 Utilized transport, encoded by Slc7a6 and Slc3a2.
- ornithine [extracellular space] + l-tyrosine [cytosol] → ornithine [cytosol] + l-tyrosine [extracellular space]. Amino Acid-Polyamine-Organocation (APC) TCDB:2.A.3.8.15, encoded by (Slc7a6 or Slc7a9) and Slc3a2.
- ornithine [cytosol] + sodium [extracellular space] + l-tyrosine [extracellular space] → ornithine [extracellular space] + l-tyrosine [cytosol] + sodium [cytosol]. Y+LAT2 Utilized transport, encoded by Slc7a6 and Slc3a2.
- ornithine [extracellular space] + l-proline [cytosol] → ornithine [cytosol] + l-proline [extracellular space]. Amino Acid-Polyamine-Organocation (APC) TCDB:2.A.3.8.15, encoded by (Slc7a6 or Slc7a9) and Slc3a2.
- ornithine [cytosol] + sodium [extracellular space] + l-valine [extracellular space] → ornithine [extracellular space] + l-valine [cytosol] + sodium [cytosol]. Y+LAT2 Utilized transport, encoded by Slc7a6 and Slc3a2.
- ornithine [extracellular space] + l-valine [cytosol] → ornithine [cytosol] + l-valine [extracellular space]. Amino Acid-Polyamine-Organocation (APC) TCDB:2.A.3.8.15, encoded by (Slc7a6 or Slc7a9) and Slc3a2.
- ornithine [cytosol] + sodium [extracellular space] + l-threonine [extracellular space] → ornithine [extracellular space] + l-threonine [cytosol] + sodium [cytosol]. Y+LAT2 Utilized transport, encoded by Slc7a6 and Slc3a2.
- ornithine [extracellular space] + l-threonine [cytosol] → ornithine [cytosol] + l-threonine [extracellular space]. Amino Acid-Polyamine-Organocation (APC) TCDB:2.A.3.8.15, encoded by (Slc7a6 or Slc7a9) and Slc3a2.
- l-threonine [cytosol] + l-tryptophan [extracellular space] ⇌ l-tryptophan [cytosol] + l-threonine [extracellular space]. Amino Acid-Polyamine-Organocation (APC) TCDB:2.A.3.8.1, encoded by Slc7a5.
- l-threonine [cytosol] + l-tyrosine [extracellular space] ⇌ l-tyrosine [cytosol] + l-threonine [extracellular space]. Amino Acid-Polyamine-Organocation (APC) TCDB:2.A.3.8.1, encoded by Slc7a5.
- l-threonine [cytosol] + l-valine [extracellular space] ⇌ l-valine [cytosol] + l-threonine [extracellular space]. Amino Acid-Polyamine-Organocation (APC) TCDB:2.A.3.8.1, encoded by Slc7a5 and Slc3a2.
- l-tryptophan [cytosol] + sodium [extracellular space] + l-threonine [extracellular space] → l-threonine [cytosol] + sodium [cytosol] + l-tryptophan [extracellular space]. Y+LAT2 Utilized transport, encoded by Slc7a6 and Slc3a2.
- l-threonine [cytosol] + sodium [extracellular space] + l-tryptophan [extracellular space] → l-tryptophan [cytosol] + sodium [cytosol] + l-threonine [extracellular space]. Y+LAT2 Utilized transport, encoded by Slc7a6 and Slc3a2.
- l-tyrosine [cytosol] + sodium [extracellular space] + l-threonine [extracellular space] → l-threonine [cytosol] + sodium [cytosol] + l-tyrosine [extracellular space]. Y+LAT2 Utilized transport, encoded by Slc7a6 and Slc3a2.
- l-threonine [cytosol] + sodium [extracellular space] + l-tyrosine [extracellular space] → l-tyrosine [cytosol] + sodium [cytosol] + l-threonine [extracellular space]. Y+LAT2 Utilized transport, encoded by Slc7a6 and Slc3a2.
- l-valine [cytosol] + sodium [extracellular space] + l-threonine [extracellular space] → l-threonine [cytosol] + sodium [cytosol] + l-valine [extracellular space]. Y+LAT2 Utilized transport, encoded by Slc7a6 and Slc3a2.
- l-threonine [cytosol] + sodium [extracellular space] + l-valine [extracellular space] → l-valine [cytosol] + sodium [cytosol] + l-threonine [extracellular space]. Y+LAT2 Utilized transport, encoded by Slc7a6 and Slc3a2.
- l-lysinium(1+) [cytosol] + sodium [extracellular space] + l-threonine [extracellular space] → l-threonine [cytosol] + sodium [cytosol] + l-lysinium(1+) [extracellular space]. Y+LAT2 Utilized transport, encoded by Slc7a6 and Slc3a2.
- l-proline [cytosol] + l-lysinium(1+) [extracellular space] → l-lysinium(1+) [cytosol] + l-proline [extracellular space]. Amino Acid-Polyamine-Organocation (APC) TCDB:2.A.3.8.15, encoded by (Slc7a6 or Slc7a9) and Slc3a2.
- l-valine [cytosol] + l-lysinium(1+) [extracellular space] → l-lysinium(1+) [cytosol] + l-valine [extracellular space]. Amino Acid-Polyamine-Organocation (APC) TCDB:2.A.3.8.15, encoded by (Slc7a6 or Slc7a9) and Slc3a2.
- l-valine [cytosol] + l-tryptophan [extracellular space] ⇌ l-tryptophan [cytosol] + l-valine [extracellular space]. Amino Acid-Polyamine-Organocation (APC) TCDB:2.A.3.8.1, encoded by Slc7a5.
- l-tyrosine [cytosol] + l-tryptophan [extracellular space] ⇌ l-tryptophan [cytosol] + l-tyrosine [extracellular space]. Amino Acid-Polyamine-Organocation (APC) TCDB:2.A.3.8.1, encoded by Slc7a5.
- l-tryptophan [cytosol] + sodium [extracellular space] + l-tyrosine [extracellular space] → l-tyrosine [cytosol] + sodium [cytosol] + l-tryptophan [extracellular space]. Y+LAT2 Utilized transport, encoded by Slc7a6 and Slc3a2.
- l-tyrosine [cytosol] + sodium [extracellular space] + l-tryptophan [extracellular space] → l-tryptophan [cytosol] + sodium [cytosol] + l-tyrosine [extracellular space]. Y+LAT2 Utilized transport, encoded by Slc7a6 and Slc3a2.
- l-tryptophan [cytosol] + sodium [extracellular space] + l-valine [extracellular space] → l-valine [cytosol] + sodium [cytosol] + l-tryptophan [extracellular space]. Y+LAT2 Utilized transport, encoded by Slc7a6 and Slc3a2.
- l-valine [cytosol] + sodium [extracellular space] + l-tryptophan [extracellular space] → l-tryptophan [cytosol] + sodium [cytosol] + l-valine [extracellular space]. Y+LAT2 Utilized transport, encoded by Slc7a6 and Slc3a2.
- l-valine [cytosol] + l-tyrosine [extracellular space] ⇌ l-tyrosine [cytosol] + l-valine [extracellular space]. Amino Acid-Polyamine-Organocation (APC) TCDB:2.A.3.8.1, encoded by Slc7a5.
- l-tyrosine [cytosol] + sodium [extracellular space] + l-valine [extracellular space] → l-valine [cytosol] + sodium [cytosol] + l-tyrosine [extracellular space]. Y+LAT2 Utilized transport, encoded by Slc7a6 and Slc3a2.
- l-valine [cytosol] + sodium [extracellular space] + l-tyrosine [extracellular space] → l-tyrosine [cytosol] + sodium [cytosol] + l-valine [extracellular space]. Y+LAT2 Utilized transport, encoded by Slc7a6 and Slc3a2.
- l-serine [cytosol] + sodium [extracellular space] + l-valine [extracellular space] → l-valine [cytosol] + sodium [cytosol] + l-serine [extracellular space]. Y+LAT2 Utilized transport, encoded by Slc7a6 and Slc3a2.
- l-valine [cytosol] + sodium [extracellular space] + l-serine [extracellular space] → l-serine [cytosol] + sodium [cytosol] + l-valine [extracellular space]. Y+LAT2 Utilized transport, encoded by Slc7a6 and Slc3a2.
- l-valine [cytosol] + l-argininium(1+) [extracellular space] → l-argininium(1+) [cytosol] + l-valine [extracellular space]. Amino Acid-Polyamine-Organocation (APC) TCDB:2.A.3.8.15, encoded by (Slc7a6 or Slc7a9) and Slc3a2.
- l-threonine [cytosol] + l-lysinium(1+) [extracellular space] → l-lysinium(1+) [cytosol] + l-threonine [extracellular space]. Amino Acid-Polyamine-Organocation (APC) TCDB:2.A.3.8.15, encoded by (Slc7a6 or Slc7a9) and Slc3a2.
- l-threonine [cytosol] + l-argininium(1+) [extracellular space] → l-argininium(1+) [cytosol] + l-threonine [extracellular space]. Amino Acid-Polyamine-Organocation (APC) TCDB:2.A.3.8.15, encoded by (Slc7a6 or Slc7a9) and Slc3a2.
- ornithine [extracellular space] + l-homoserine [cytosol] → ornithine [cytosol] + l-homoserine [extracellular space]. Amino Acid-Polyamine-Organocation (APC) TCDB:2.A.3.8.15, encoded by (Slc7a6 or Slc7a9) and Slc3a2.
- heparan sulfate proteoglycan [Golgi apparatus] → heparan sulfate proteoglycan [extracellular space]. heparan sulfate transport, golgi to extracellular, no gene assigned.
- hypoxanthine [extracellular space] ⇌ hypoxanthine [cytosol]. Hypoxanthine transport, encoded by Slc29a2 or LOC100754792.
- l-iduronate [extracellular space] ⇌ l-iduronate [cytosol]. L-iduronate transport, extracellular, no gene assigned.
- inosine [extracellular space] ⇌ inosine [cytosol]. Inosine transport (diffusion), encoded by Slc29a2 or LOC100754792.
- ammonium [extracellular space] + chloride [extracellular space] ⇌ ammonium [cytosol] + chloride [cytosol]. K+-Cl- cotransporter (NH4+), encoded by Slc12a4 or Slc12a7 or Slc12a6 or Slc12a5.
- potassium [extracellular space] + chloride [extracellular space] ⇌ potassium [cytosol] + chloride [cytosol]. K+-Cl- cotransport, encoded by Slc12a7 or Slc12a5 or Slc12a6 or Slc12a4.
- keratan sulfate ii (core 2-linked) [Golgi apparatus] → keratan sulfate ii (core 2-linked) [extracellular space]. keratan sulfate II (core2) transport, golgi to extracellular, no gene assigned.
- keratan sulfate ii (core 4-linked) [Golgi apparatus] → keratan sulfate ii (core 4-linked) [extracellular space]. keratan sulfate II (core4) transport, golgi to extracellular, no gene assigned.
- keratan sulfate i [Golgi apparatus] → keratan sulfate i [extracellular space]. keratan sulfate I transport, golgi to extracellular, no gene assigned.
- lactose c12h22o11 [Golgi apparatus] → lactose c12h22o11 [extracellular space]. lactose transport from Golgi to extracellular (via vesicle), no gene assigned.
- lysophosphatidylcholine [extracellular space] ⇌ lysophosphatidylcholine [cytosol]. lysophosphatidylcholine transport, encoded by Mfsd2a or Mfsd2b.
- d-mannose [extracellular space] ⇌ d-mannose [cytosol]. mannose transport (uniport), encoded by Slc2a1 or Slc2a2 or LOC100770570.
- atp c10h12n5o13p3 [cytosol] + h2o [cytosol] + 3 sodium [cytosol] + 2 potassium [extracellular space] → H+ [cytosol] + phosphate [cytosol] + adp c10h12n5o10p2 [cytosol] + 3 sodium [extracellular space] + 2 potassium [cytosol]. Na+/K+ exchanging ATPase (EC 3.6.3.9), encoded by (Atp1b1 and Atp1a3) or (Atp1b1 and Atp1a4) or (Atp1b1 and Atp1a2) or (Atp1b1 and Atp1a1) or (Atp1b2 and Atp1a3) or (Atp1b2 and Atp1a4) or (Atp1b2 and Atp1a2) or (Atp1b2 and Atp1a1) or (Atp1b3 and Atp1a3) or (Atp1b3 and Atp1a4) or (Atp1b3 and Atp1a2) or (Atp1b3 and Atp1a1).
- atp c10h12n5o13p3 [cytosol] + h2o [cytosol] + 1-alkyl 2-acteylglycerol 3-phosphocholine [cytosol] → H+ [cytosol] + phosphate [cytosol] + adp c10h12n5o10p2 [cytosol] + 1-alkyl 2-acteylglycerol 3-phosphocholine [extracellular space]. Transport of 1-Alkyl 2-Acteylglycerol 3-Phosphocholine, encoded by Abcb4 or Abca1 or Atp8b1 or Atp8b2 or Atp10a.
- atp c10h12n5o13p3 [cytosol] + h2o [cytosol] + phosphatidylcholine [cytosol] → H+ [cytosol] + phosphate [cytosol] + adp c10h12n5o10p2 [cytosol] + phosphatidylcholine [extracellular space]. phosphatidylcholine transporter, encoded by Abcb4.
- atp c10h12n5o13p3 [cytosol] + h2o [cytosol] + phosphatidylglycerol(1-) [cytosol] → H+ [cytosol] + phosphate [cytosol] + adp c10h12n5o10p2 [cytosol] + phosphatidylglycerol(1-) [extracellular space]. Phosphatidylglycerol Transport by ABCa3, encoded by Abca3.
- H+ [extracellular space] + keto-phenylpyruvate [extracellular space] ⇌ H+ [cytosol] + phenylpyruvate [cytosol]. Transport of Phenylpyruvate via Proton Symport, encoded by Slc16a1 or Slc16a7 or Slc16a3.
- 1.5 sodium [extracellular space] + phosphate [extracellular space] ⇌ phosphate [cytosol] + 1.5 sodium [cytosol]. phosphate transport in/out via Na+ symporter, encoded by Slc20a1 or Slc20a2.
- 2 sodium [extracellular space] + phosphate [extracellular space] ⇌ phosphate [cytosol] + 2 sodium [cytosol]. phosphate transport in/out via two Na+ symporter, encoded by Slc34a3 or Slc20a2 or Slc20a1.
- H+ [extracellular space] + pyruvate [extracellular space] ⇌ H+ [cytosol] + pyruvate [cytosol]. pyruvate reversible transport via proton symport, encoded by Slc16a3 or Slc16a7 or Slc16a1.
- acetoacetate [cytosol] + pyruvate [extracellular space] ⇌ pyruvate [cytosol] + acetoacetate [extracellular space]. Acetoacetate/Pyruvate extracellular transport, encoded by Slc16a1.
- H+ [extracellular space] + acetoacetate [extracellular space] ⇌ H+ [cytosol] + acetoacetate [cytosol]. acetoacetate transport via proton symport, encoded by Slc16a1 or Slc16a7 or Slc16a8 or Slc16a3 or Slc16a14.
- acetoacetate [cytosol] + acetate [extracellular space] ⇌ acetate [cytosol] + acetoacetate [extracellular space]. Acetoacetate/Acetate extracellular transport, encoded by Slc16a1.
- H+ [extracellular space] + acetate [extracellular space] ⇌ H+ [cytosol] + acetate [cytosol]. acetate reversible transport via proton symport, encoded by Slc16a1 or Slc16a7 or Slc16a8 or Slc16a3 or Slc16a14.
- 2 hydroxybutyrate c4h7o3 [cytosol] + acetate [extracellular space] ⇌ acetate [cytosol] + 2 hydroxybutyrate c4h7o3 [extracellular space]. 2-Hydroxybutyrate/Acetate extracellular transport, encoded by Slc16a1.
- H+ [extracellular space] + 2 hydroxybutyrate c4h7o3 [extracellular space] ⇌ H+ [cytosol] + 2 hydroxybutyrate c4h7o3 [cytosol]. 2-hydroxybutyrate cotransport with proton, encoded by Slc16a7 or Slc16a1 or Slc16a3 or Slc16a8.
- acetoacetate [cytosol] + 2 hydroxybutyrate c4h7o3 [extracellular space] ⇌ 2 hydroxybutyrate c4h7o3 [cytosol] + acetoacetate [extracellular space]. 2-Hydroxybutyrate/Acetoacetate extracellular transport, encoded by Slc16a1.
- 2 hydroxybutyrate c4h7o3 [cytosol] + pyruvate [extracellular space] ⇌ pyruvate [cytosol] + 2 hydroxybutyrate c4h7o3 [extracellular space]. 2-Hydroxybutyrate/pyruvate extracellular transport, encoded by Slc16a1.
- 2 hydroxybutyrate c4h7o3 [cytosol] + formate [extracellular space] ⇌ formate [cytosol] + 2 hydroxybutyrate c4h7o3 [extracellular space]. 2-Hydroxybutyrate/Formate extracellular transport, encoded by Slc16a1.
- 2 hydroxybutyrate c4h7o3 [cytosol] + propionate (n-c3:0) [extracellular space] ⇌ 2 hydroxybutyrate c4h7o3 [extracellular space] + propionate (n-c3:0) [cytosol]. 2-Hydroxybutyrate/Propionate extracellular transport, encoded by Slc16a1.
- (s)-lactate [extracellular space] + 2 hydroxybutyrate c4h7o3 [cytosol] ⇌ (s)-lactate [cytosol] + 2 hydroxybutyrate c4h7o3 [extracellular space]. 2-Hydroxybutyrate/Lactate extracellular transport, encoded by Slc16a1.